Cholesterol biosynthesis 2 in Homo sapiens
Subsystem of workspace (SysBioChalmers/LiverCellMetabolismSimulation), a genome-scale metabolic model of Homo sapiens. It holds 4 reactions and 3 genes.

1. HMR_1533, EC 1.3.1.72
   5alpha-cholesta-7,24-dien-3beta-ol + H+ + NADPH => lathosterol + NADP+  (cytosol)
   Genes: DHCR24

2. HMR 1557, EC 1.14.21.6
   H+ + lathosterol + NADH + O2 => 2 H2O + NAD+ + provitamin D3  (cytosol)
   Genes: SC5D

3. Cholesterol:NADP+ Delta7-Oxidoreductase, EC 1.3.1.21
   H+ + NADPH + provitamin D3 => cholesterol + NADP+  (cytosol)
   Genes: DHCR7

4. HMR_1558, EC 1.14.21.6
   H+ + lathosterol + NADPH + O2 => 2 H2O + NADP+ + provitamin D3  (cytosol)
   Genes: SC5D

Genes: DHCR24, SC5D, DHCR7